Cardiolipin Biosynthesis CL(14:0/14:0/i-17:0/19:0) (SMP0199263)

Organism: Homo sapiens
Category: Metabolic

Summary:
Cardiolipin (CL) is an important component of the inner mitochondrial membrane where it constitutes about 20% of the total lipid composition. It is essential for the optimal function of numerous enzymes that are involved in mitochondrial energy metabolism (Wikipedia). Cardiolipin biosynthesis occurs mainly in the mitochondria, but there also exists an alternative synthesis route for CDP-diacylglycerol that takes place in the endoplasmic reticulum. This second route may supplement this pathway. All membrane-localized enzymes are coloured dark green in the image. First, dihydroxyacetone phosphate (or glycerone phosphate) from glycolysis is used by the cytosolic enzyme glycerol-3-phosphate dehydrogenase [NAD(+)] to synthesize sn-glycerol 3-phosphate. Second, the mitochondrial outer membrane enzyme glycerol-3-phosphate acyltransferase esterifies an acyl-group to the sn-1 position of sn-glycerol 3-phosphate to form 1-acyl-sn-glycerol 3-phosphate (lysophosphatidic acid or LPA). Third, the enzyme 1-acyl-sn-glycerol-3-phosphate acyltransferase converts LPA into phosphatidic acid (PA or 1,2-diacyl-sn-glycerol 3-phosphate) by esterifying an acyl-group to the sn-2 position of the glycerol backbone. PA is then transferred to the inner mitochondrial membrane to continue cardiolipin synthesis. Fourth, magnesium-dependent phosphatidate cytidylyltransferase catalyzes the conversion of PA into CDP-diacylglycerol. Fifth, CDP-diacylglycerol--glycerol-3-phosphate 3-phosphatidyltransferase synthesizes phosphatidylglycerophosphate (PGP). Sixth, phosphatidylglycerophosphatase and protein-tyrosine phosphatase dephosphorylates PGP to form phosphatidylglycerol (PG). Last, cardiolipin synthase catalyzes the synthesis of cardiolipin by transferring a phosphatidyl group from a second CDP-diacylglycerol to PG. It requires a divalent metal cation cofactor.

References:
PMID 16678169, PMID 21173190, PMID 22409430, PMID 18238778, PMID 16460752, PMID 24549054, PMID 7772607, PMID 14702039, PMID 17974005